A KEGG organism pathway
Organism: Lysinibacillus louembei (Prokaryotes > Bacteria > Bacilli > Lysinibacillus) (part 7 of 7)
The steps and any description are KEGG's general ones. This genome's genes are matched to them by orthology.

Further reactions
* L-Glutamate 5-semialdehyde <=> L-Glutamate. L-Glutamate 5-semialdehyde + NAD+ + H2O <=> L-Glutamate + NADH + H+ (R00245, EC 1.2.1.88). Catalysed by 1-pyrroline-5-carboxylate dehydrogenase: pruA.
* 3'-Phosphoadenylyl sulfate <=> Adenylyl sulfate. 3'-Phosphoadenylyl sulfate + H2O <=> Adenylyl sulfate + Orthophosphate (R00508, EC 3.1.3.7). Catalysed by 3'(2'), 5'-bisphosphate nucleotidase: cysQ (R6U77_06735); bifunctional oligoribonuclease and PAP phosphatase NrnA: R6U77_12140.
* Raffinose <=> Melibiose. Raffinose + H2O <=> Melibiose + D-Fructose (R02410, EC 3.2.1.26). Catalysed by beta-fructofuranosidase: R6U77_08970.
* Stachyose <=> D-Gal alpha 1->6D-Gal alpha 1->6D-Glucose. Stachyose + H2O <=> D-Gal alpha 1->6D-Gal alpha 1->6D-Glucose + D-Fructose (R03635, EC 3.2.1.26). Catalysed by beta-fructofuranosidase: R6U77_08970.
* sn-Glycerol 3-phosphate <=> Glycerone phosphate. sn-Glycerol 3-phosphate + NAD+ <=> Glycerone phosphate + NADH + H+ (R00842, EC 1.1.1.94). Catalysed by glycerol-3-phosphate dehydrogenase (NAD(P)+): R6U77_17860.
* sn-Glycerol 3-phosphate <=> Glycerone phosphate. sn-Glycerol 3-phosphate + NADP+ <=> Glycerone phosphate + NADPH + H+ (R00844, EC 1.1.1.94). Catalysed by glycerol-3-phosphate dehydrogenase (NAD(P)+): R6U77_17860.
* sn-Glycerol 3-phosphate <=> Glycerol. ATP + Glycerol <=> ADP + sn-Glycerol 3-phosphate (R00847, EC 2.7.1.30). Catalysed by glycerol kinase: glpK (R6U77_11440).
* sn-Glycerol 3-phosphate <=> Glycerone phosphate. sn-Glycerol 3-phosphate + FAD <=> Glycerone phosphate + FADH2 (R00848, EC 1.1.5.3). Catalysed by glycerol-3-phosphate dehydrogenase: R6U77_11425.
* sn-Glycerol 3-phosphate <=> 1-Acyl-sn-glycerol 3-phosphate. Acyl phosphate + sn-Glycerol 3-phosphate <=> 1-Acyl-sn-glycerol 3-phosphate + Orthophosphate (R12241, EC 2.3.1.275). Catalysed by acyl phosphate:glycerol-3-phosphate acyltransferase: plsY (R6U77_12375), plsY (R6U77_14445).
* 1,2-Diacyl-sn-glycerol <=> Phosphatidate. ATP + 1,2-Diacyl-sn-glycerol <=> ADP + Phosphatidate (R02240, EC 2.7.1.107). Catalysed by diacylglycerol kinase (ATP): R6U77_08480.
* Diglucosyldiacylglycerol <=> Glycerophosphoglycoglycerolipid. Phosphatidylglycerol + Diglucosyldiacylglycerol <=> 1,2-Diacyl-sn-glycerol + Glycerophosphoglycoglycerolipid (R05081, EC 2.7.8.20). Catalysed by lipoteichoic acid synthase: R6U77_16485.
* alpha-Kojibiosyldiacylglycerol <=> Glycerophosphoglycoglycerolipid. Phosphatidylglycerol + alpha-Kojibiosyldiacylglycerol <=> 1,2-Diacyl-sn-glycerol + Glycerophosphoglycoglycerolipid (R10849, EC 2.7.8.20). Catalysed by lipoteichoic acid synthase: R6U77_16485.
* N-Acetyl-D-glucosamine 6-phosphate <=> D-Glucosamine 6-phosphate. N-Acetyl-D-glucosamine 6-phosphate + H2O <=> D-Glucosamine 6-phosphate + Acetate (R02059, EC 3.5.1.25). Catalysed by N-acetylglucosamine-6-phosphate deacetylase: nagA (R6U77_13245).
* Ethanolamine <=> Acetaldehyde. Ethanolamine <=> Acetaldehyde + Ammonia (R00749, EC 4.3.1.7). Catalysed by ethanolamine ammonia-lyase large subunit: R6U77_17045; ethanolamine ammonia-lyase small subunit: eutC (R6U77_17040); ethanolamine utilization protein EutA: R6U77_17050.
* CDP-diacylglycerol <=> Phosphatidylglycerophosphate. CDP-diacylglycerol + sn-Glycerol 3-phosphate <=> CMP + Phosphatidylglycerophosphate (R01801, EC 2.7.8.5). Catalysed by CDP-diacylglycerol---glycerol-3-phosphate 3-phosphatidyltransferase: pgsA (R6U77_18645).
* Phosphatidylglycerophosphate <=> Phosphatidylglycerol. Phosphatidylglycerophosphate + H2O <=> Phosphatidylglycerol + Orthophosphate (R02029, EC 3.1.3.27). Catalysed by phosphatidylglycerophosphatase: R6U77_17280.
* Cardiolipin <=> Phosphatidylglycerol. 2 Phosphatidylglycerol <=> Cardiolipin + Glycerol (R07390, EC 2.7.8.-). Catalysed by cardiolipin synthase A/B: cls (R6U77_07620).
* D-Glucose 6-phosphate <=> D-Fructose 6-phosphate (R00771, EC 5.3.1.9). Catalysed by glucose-6-phosphate isomerase: R6U77_01470, R6U77_01845.
* D-Ornithine <=> 5-Amino-2-oxopentanoic acid. D-Ornithine + 2-Oxo acid <=> 5-Amino-2-oxopentanoic acid + D-Amino acid (R02459, EC 2.6.1.21). Catalysed by D-alanine transaminase: dat.
* Glutathione <=> Cys-Gly. Glutathione + H2O <=> Cys-Gly + L-Glutamate (R00494, EC 3.4.19.13). Catalysed by gamma-glutamyltranspeptidase / glutathione hydrolase: R6U77_03775.
* Cys-Gly <=> Glycine + L-Cysteine. Cys-Gly + H2O <=> L-Cysteine + Glycine (R00899, EC 3.4.11.1). Catalysed by leucyl aminopeptidase: R6U77_11015.
* Glutathione <=> (5-L-Glutamyl)-L-amino acid. Glutathione + L-Amino acid <=> Cys-Gly + (5-L-Glutamyl)-L-amino acid (R01262, EC 2.3.2.2). Catalysed by gamma-glutamyltranspeptidase / glutathione hydrolase: R6U77_03775.
* R-S-Glutathione <=> R-S-Cysteinylglycine. R-S-Glutathione + H2O <=> R-S-Cysteinylglycine + L-Glutamate (R03916, EC 2.3.2.2). Catalysed by gamma-glutamyltranspeptidase / glutathione hydrolase: R6U77_03775.
* R-S-Cysteinylglycine <=> S-Substituted L-cysteine. R-S-Cysteinylglycine + H2O <=> S-Substituted L-cysteine + Glycine (R04951, EC 3.4.11.1). Catalysed by leucyl aminopeptidase: R6U77_11015.
* Glutathione disulfide <=> Glutathione. Hydrogen peroxide + 2 Glutathione <=> Glutathione disulfide + 2 H2O (R00274, EC 1.11.1.9). Catalysed by glutathione peroxidase: R6U77_08195, R6U77_16520.
* Nitroalkane <=> Nitrite. Ethylnitronate + Oxygen + Reduced FMN <=> Acetaldehyde + Nitrite + FMN + H2O (R00025, EC 1.13.12.16). Catalysed by nitronate monooxygenase: R6U77_16340.
* Peptide <=> L-Proline. Peptide + H2O <=> L-Proline + Peptide (R00135, EC 3.4.11.5). Catalysed by proline iminopeptidase: R6U77_08595, R6U77_12570, R6U77_18015.
* (R)-Malate <=> Pyruvate. (R)-Malate + NAD+ <=> Pyruvate + CO2 + NADH + H+ (R00215, EC 1.1.1.83). Catalysed by tartrate dehydrogenase/decarboxylase / D-malate dehydrogenase: R6U77_03735.
* L-Asparagine <=> L-Aspartate. L-Asparagine + H2O <=> L-Aspartate + Ammonia (R00485, EC 3.5.1.1). Catalysed by L-asparaginase: R6U77_17905.
* L-Asparagine <=> L-Aspartate. ATP + L-Aspartate + L-Glutamine + H2O <=> AMP + Diphosphate + L-Asparagine + L-Glutamate (R00578, EC 6.3.5.4). Catalysed by asparagine synthase (glutamine-hydrolysing): asnB (R6U77_04845), asnB (R6U77_14115).
* ITP <=> IDP. ITP + H2O <=> IDP + Orthophosphate (R00719, EC 3.6.1.73). Catalysed by inosine/xanthosine triphosphatase: R6U77_11790.
* ITP <=> IMP. ITP + H2O <=> IMP + Diphosphate (R00720, EC 3.6.1.66). Catalysed by XTP/dITP diphosphohydrolase: R6U77_12675.
* ITP <=> IDP. ATP + IDP <=> ADP + ITP (R00722, EC 2.7.4.6). Catalysed by nucleoside-diphosphate kinase: ndk.
* D-Sorbitol <=> D-Fructose. D-Sorbitol + NAD+ <=> D-Fructose + NADH + H+ (R00875, EC 1.1.1.14). Catalysed by L-iditol 2-dehydrogenase: R6U77_03740, R6U77_03745.
* D-Ribose <=> D-Ribose 5-phosphate. ATP + D-Ribose <=> ADP + D-Ribose 5-phosphate (R01051, EC 2.7.1.15). Catalysed by ribokinase: rbsK (R6U77_01395).
* ADP-ribose <=> D-Ribose 5-phosphate. ADP-ribose + H2O <=> AMP + D-Ribose 5-phosphate (R01054, EC 3.6.1.13, 3.6.1.-). Catalysed by ADP-ribose diphosphatase: R6U77_18375.
* Butanal <=> Butanoyl-CoA. Butanal + CoA + NAD+ <=> Butanoyl-CoA + NADH + H+ (R01172, EC 1.2.1.10). Catalysed by acetaldehyde dehydrogenase (acetylating): R6U77_17030.
* O-Acetyl-L-homoserine <=> L-Homocysteine. O-Acetyl-L-homoserine + Hydrogen sulfide <=> L-Homocysteine + Acetate (R01287, EC 2.5.1.49). Catalysed by O-acetylhomoserine (thiol)-lyase: R6U77_03155.
* 2-Oxosuccinamate <=> Oxaloacetate. 2-Oxosuccinamate + H2O <=> Oxaloacetate + Ammonia (R00348, EC 3.5.1.3). Catalysed by omega-amidase: R6U77_02635.
* Acyl-[acyl-carrier protein] <=> trans-2,3-Dehydroacyl-[acyl-carrier protein]. Acyl-[acyl-carrier protein] + NADP+ <=> trans-2,3-Dehydroacyl-[acyl-carrier protein] + NADPH + H+ (R01404, EC 1.3.1.10). Catalysed by enoyl-[acyl-carrier protein] reductase I: R6U77_17975.
* Cob(I)alamin <=> Cobamide coenzyme. ATP + Cob(I)alamin <=> Triphosphate + Cobamide coenzyme (R01492, EC 2.5.1.17). Catalysed by cob(I)alamin adenosyltransferase: R6U77_02340.
* Deoxycytidine <=> dCMP. ATP + Deoxycytidine <=> ADP + dCMP (R01666, EC 2.7.1.74). Catalysed by deoxyadenosine/deoxycytidine kinase: R6U77_04690.
* (R)-S-Lactoylglutathione <=> (R)-Lactate. (R)-S-Lactoylglutathione + H2O <=> Glutathione + (R)-Lactate (R01736, EC 3.1.2.6). Catalysed by hydroxyacylglutathione hydrolase: R6U77_16475.
* O-Acetyl-L-homoserine <=> L-Homoserine. Acetyl-CoA + L-Homoserine <=> CoA + O-Acetyl-L-homoserine (R01776, EC 2.3.1.31). Catalysed by homoserine O-succinyltransferase/O-acetyltransferase: metA.
* O-Acetyl-L-homoserine <=> L-Homocysteine. O-Acetyl-L-homoserine + Thiosulfate + Thioredoxin + H+ <=> L-Homocysteine + Sulfite + Thioredoxin disulfide + Acetate (R02026). Catalysed by cystathionine gamma-synthase: R6U77_14035; O-acetylhomoserine (thiol)-lyase: R6U77_03155.
* D-Mannitol 1-phosphate <=> D-Fructose 6-phosphate. D-Mannitol 1-phosphate + NAD+ <=> D-Fructose 6-phosphate + NADH + H+ (R00758, EC 1.1.1.17). Catalysed by mannitol-1-phosphate 5-dehydrogenase: R6U77_15995.
* (S)-Lactaldehyde <=> Methylglyoxal. (S)-Lactaldehyde + NADP+ <=> Methylglyoxal + NADPH + H+ (R02260, EC 1.1.1.283). Catalysed by methylglyoxal/glyoxal reductase: R6U77_07505, R6U77_09395.
* Nicotinamide-beta-riboside <=> Nicotinamide. Nicotinamide-beta-riboside + Orthophosphate <=> Nicotinamide + alpha-D-Ribose 1-phosphate (R02294, EC 2.4.2.1). Catalysed by purine-nucleoside phosphorylase: R6U77_06775; purine-nucleoside phosphorylase: deoD.
* Nicotinamide D-ribonucleotide <=> NAD+. ATP + Nicotinamide D-ribonucleotide <=> Diphosphate + NAD+ (R00137, EC 2.7.7.1, 2.7.7.18). Catalysed by nicotinate-nucleotide adenylyltransferase: R6U77_17260; HTH-type transcriptional regulator, transcriptional repressor of NAD biosynthesis genes: nadR.
* Nicotinamide-beta-riboside <=> Nicotinamide D-ribonucleotide. ATP + Nicotinamide-beta-riboside <=> ADP + Nicotinamide D-ribonucleotide (R02324, EC 2.7.1.22). Catalysed by HTH-type transcriptional regulator, transcriptional repressor of NAD biosynthesis genes: nadR.
* Deoxycytidine <=> Deoxyuridine. Deoxycytidine + H2O <=> Deoxyuridine + Ammonia (R02485, EC 3.5.4.5). Catalysed by cytidine deaminase: R6U77_16950.
* Deoxyuridine <=> dUMP. ATP + Deoxyuridine <=> ADP + dUMP (R02099, EC 2.7.1.21). Catalysed by thymidine kinase: R6U77_02190.
* Deoxyuridine <=> Uracil. Deoxyuridine + Orthophosphate <=> Uracil + 2-Deoxy-D-ribose 1-phosphate (R02484, EC 2.4.2.2, 2.4.2.1). Catalysed by pyrimidine-nucleoside phosphorylase: R6U77_18350; purine-nucleoside phosphorylase: R6U77_06775; purine-nucleoside phosphorylase: deoD.
* (R)-S-Lactoylglutathione <=> Methylglyoxal. (R)-S-Lactoylglutathione <=> Glutathione + Methylglyoxal (R02530, EC 4.4.1.5). Catalysed by lactoylglutathione lyase: R6U77_10970.
* Mannitol <=> D-Mannitol 1-phosphate. Protein N(pi)-phospho-L-histidine + Mannitol <=> Protein histidine + D-Mannitol 1-phosphate (R02704, EC 2.7.1.197). Catalysed by mannitol PTS system EIIA component: R6U77_16000; mannitol PTS system EIICBA or EIICB component: R6U77_16010.
* beta-D-Fructose 6-phosphate <=> alpha-D-Glucose 6-phosphate. alpha-D-Glucose 6-phosphate <=> beta-D-Fructose 6-phosphate (R02740, EC 5.3.1.9). Catalysed by glucose-6-phosphate isomerase: R6U77_01470, R6U77_01845.
* 2-Deoxy-D-ribose 1-phosphate <=> 2-Deoxy-D-ribose 5-phosphate (R02749, EC 5.4.2.7). Catalysed by phosphopentomutase: deoB.
* 2-Deoxy-D-ribose 5-phosphate <=> D-Glyceraldehyde 3-phosphate. 2-Deoxy-D-ribose 5-phosphate <=> D-Glyceraldehyde 3-phosphate + Acetaldehyde (R01066, EC 4.1.2.4). Catalysed by deoxyribose-phosphate aldolase: deoC (R6U77_17085).
* 2-Deoxy-D-ribose 5-phosphate <=> Deoxyribose. 2-Deoxy-D-ribose 5-phosphate + ADP <=> Deoxyribose + ATP (R02750, EC 2.7.1.15). Catalysed by ribokinase: rbsK.
* 3-Oxoacyl-[acyl-carrier protein] <=> (3R)-3-Hydroxyacyl-[acyl-carrier protein]. (3R)-3-Hydroxyacyl-[acyl-carrier protein] + NADP+ <=> 3-Oxoacyl-[acyl-carrier protein] + NADPH + H+ (R02767, EC 1.1.1.100). Catalysed by 3-oxoacyl-[acyl-carrier protein] reductase: R6U77_05215, R6U77_18665, fabG.
* (3R)-3-Hydroxyacyl-[acyl-carrier protein] <=> trans-2,3-Dehydroacyl-[acyl-carrier protein]. (3R)-3-Hydroxyacyl-[acyl-carrier protein] <=> trans-2,3-Dehydroacyl-[acyl-carrier protein] + H2O (R10208, EC 4.2.1.59). Catalysed by 3-hydroxyacyl-[acyl-carrier-protein] dehydratase: fabZ.
* UDP-N-acetylmuramoyl-L-alanine <=> UDP-N-acetylmuramoyl-L-alanyl-D-glutamate. ATP + UDP-N-acetylmuramoyl-L-alanine + D-Glutamate <=> ADP + Orthophosphate + UDP-N-acetylmuramoyl-L-alanyl-D-glutamate (R02783, EC 6.3.2.9). Catalysed by UDP-N-acetylmuramoylalanine--D-glutamate ligase: murD (R6U77_19480).
* UDP-N-acetylmuramoyl-L-alanyl-D-glutamate <=> UDP-N-acetylmuramoyl-L-alanyl-gamma-D-glutamyl-L-lysine. ATP + UDP-N-acetylmuramoyl-L-alanyl-D-glutamate + L-Lysine <=> ADP + Orthophosphate + UDP-N-acetylmuramoyl-L-alanyl-gamma-D-glutamyl-L-lysine (R02786, EC 6.3.2.7). Catalysed by UDP-N-acetylmuramoyl-L-alanyl-D-glutamate-L-lysine ligase: R6U77_01025.
* UDP-N-acetylmuramoyl-L-alanyl-gamma-D-glutamyl-L-lysine <=> UDPMurNAc(oyl-L-Ala-D-gamma-Glu-L-Lys-D-Ala-D-Ala). ATP + UDP-N-acetylmuramoyl-L-alanyl-gamma-D-glutamyl-L-lysine + D-Alanyl-D-alanine <=> ADP + Orthophosphate + UDPMurNAc(oyl-L-Ala-D-gamma-Glu-L-Lys-D-Ala-D-Ala) (R04573, EC 6.3.2.10). Catalysed by UDP-N-acetylmuramoyl-tripeptide--D-alanyl-D-alanine ligase: murF, R6U77_15705.
* UDPMurNAc(oyl-L-Ala-D-gamma-Glu-L-Lys-D-Ala-D-Ala) <=> MurAc(oyl-L-Ala-D-gamma-Glu-L-Lys-D-Ala-D-Ala)-diphospho-undecaprenol. UDPMurNAc(oyl-L-Ala-D-gamma-Glu-L-Lys-D-Ala-D-Ala) + di-trans,poly-cis-Undecaprenyl phosphate <=> UMP + MurAc(oyl-L-Ala-D-gamma-Glu-L-Lys-D-Ala-D-Ala)-diphospho-undecaprenol (R05629, EC 2.7.8.13). Catalysed by phospho-N-acetylmuramoyl-pentapeptide-transferase: mraY.
* MurAc(oyl-L-Ala-D-gamma-Glu-L-Lys-D-Ala-D-Ala)-diphospho-undecaprenol <=> Undecaprenyl-diphospho-N-acetylmuramoyl-(N-acetylglucosamine)-L-alanyl-gamma-D-glutamyl-L-lysyl-D-alanyl-D-alanine. MurAc(oyl-L-Ala-D-gamma-Glu-L-Lys-D-Ala-D-Ala)-diphospho-undecaprenol + UDP-N-acetyl-alpha-D-glucosamine <=> Undecaprenyl-diphospho-N-acetylmuramoyl-(N-acetylglucosamine)-L-alanyl-gamma-D-glutamyl-L-lysyl-D-alanyl-D-alanine + UDP (R05662, EC 2.4.1.227). Catalysed by UDP-N-acetylglucosamine--N-acetylmuramyl-(pentapeptide) pyrophosphoryl-undecaprenol N-acetylglucosamine transferase: R6U77_15060.
* XTP <=> Xanthosine 5'-phosphate. XTP + H2O <=> Xanthosine 5'-phosphate + Diphosphate (R02720, EC 3.6.1.66). Catalysed by XTP/dITP diphosphohydrolase: R6U77_12675.
* Pantetheine <=> Pantetheine 4'-phosphate. ATP + Pantetheine <=> ADP + Pantetheine 4'-phosphate (R02971, EC 2.7.1.33). Catalysed by type III pantothenate kinase: R6U77_04285; type II pantothenate kinase: coaW.
* UDP-N-acetylmuramoyl-L-alanine <=> UDP-N-acetylmuramate. ATP + UDP-N-acetylmuramate + L-Alanine <=> ADP + Orthophosphate + UDP-N-acetylmuramoyl-L-alanine (R03193, EC 6.3.2.8). Catalysed by UDP-N-acetylmuramate--alanine ligase: murC (R6U77_11815).
* O-Acetyl-L-homoserine <=> L-Cystathionine. O-Acetyl-L-homoserine + L-Cysteine <=> L-Cystathionine + Acetate (R03217, EC 2.5.1.48). Catalysed by cystathionine gamma-synthase: R6U77_14035.
* 3-Hydroxyphenylacetate <=> 3,4-Dihydroxyphenylacetate. 3-Hydroxyphenylacetate + Oxygen + NADH + H+ <=> 3,4-Dihydroxyphenylacetate + NAD+ + H2O (R03299, EC 1.14.14.9). Catalysed by 4-hydroxyphenylacetate 3-monooxygenase: hpaB.
* 2',3'-Cyclic AMP <=> 3'-AMP. 2',3'-Cyclic AMP + H2O <=> 3'-AMP (R03537, EC 3.1.4.16). Catalysed by 2',3'-cyclic-nucleotide 2'-phosphodiesterase / 3'-nucleotidase: R6U77_07465, R6U77_10250; 2',3'-cyclic-nucleotide 2'-phosphodiesterase: R6U77_18625.
* 3'-AMP <=> Adenosine. 3'-AMP + H2O <=> Adenosine + Orthophosphate (R01562, EC 3.1.3.6). Catalysed by 2',3'-cyclic-nucleotide 2'-phosphodiesterase / 3'-nucleotidase: R6U77_07465, R6U77_10250.
* 2',3'-Cyclic UMP <=> 3'-UMP. 2',3'-Cyclic UMP + H2O <=> 3'-UMP (R03538, EC 3.1.4.16). Catalysed by 2',3'-cyclic-nucleotide 2'-phosphodiesterase / 3'-nucleotidase: R6U77_07465, R6U77_10250; 2',3'-cyclic-nucleotide 2'-phosphodiesterase: R6U77_18625.
* 3'-UMP <=> Uridine. 3'-UMP + H2O <=> Uridine + Orthophosphate (R01877, EC 3.1.3.6). Catalysed by 2',3'-cyclic-nucleotide 2'-phosphodiesterase / 3'-nucleotidase: R6U77_07465, R6U77_10250.
* Carbamate <=> Carbamoyl phosphate. ATP + Carbamate <=> ADP + Carbamoyl phosphate (R01395, EC 6.3.5.5). Catalysed by carbamoyl-phosphate synthase large subunit: carB; carbamoyl-phosphate synthase small subunit: R6U77_19345.
* D-Allose 6-phosphate <=> D-Allulose 6-phosphate (R09030, EC 5.3.1.6). Catalysed by ribose 5-phosphate isomerase B: rpiB.
* L-Selenocysteine <=> L-Alanine + Hydrogen selenide. L-Selenocysteine + Reduced acceptor <=> Hydrogen selenide + L-Alanine + Acceptor (R03599, EC 4.4.1.16). Catalysed by cysteine desulfurase / selenocysteine lyase: R6U77_10720.
* Phylloquinone <=> Phylloquinol. Phylloquinone + NADH + H+ <=> Phylloquinol + NAD+ (R03816, EC 1.6.5.2). Catalysed by NAD(P)H dehydrogenase (quinone): R6U77_15560.
* Glutaminyl-tRNA <=> L-Glutamyl-tRNA(Gln). Glutaminyl-tRNA + L-Glutamate + Orthophosphate + ADP <=> L-Glutamyl-tRNA(Gln) + L-Glutamine + ATP + H2O (R03905, EC 6.3.5.7). Catalysed by aspartyl-tRNA(Asn)/glutamyl-tRNA(Gln) amidotransferase subunit A: gatA (R6U77_08465); aspartyl-tRNA(Asn)/glutamyl-tRNA(Gln) amidotransferase subunit B: gatB (R6U77_08470); aspartyl-tRNA(Asn)/glutamyl-tRNA(Gln) amidotransferase subunit C: gatC (R6U77_08460).
* L-Glutamyl-tRNA(Gln) <=> L-Glutamate. ATP + L-Glutamate + tRNA(Gln) <=> AMP + Diphosphate + L-Glutamyl-tRNA(Gln) (R03651, EC 6.1.1.24). Catalysed by nondiscriminating glutamyl-tRNA synthetase: gltX.
* 2',3'-Cyclic CMP <=> 3'-CMP. 2',3'-Cyclic CMP + H2O <=> 3'-CMP (R03929, EC 3.1.4.16). Catalysed by 2',3'-cyclic-nucleotide 2'-phosphodiesterase / 3'-nucleotidase: R6U77_07465, R6U77_10250; 2',3'-cyclic-nucleotide 2'-phosphodiesterase: R6U77_18625.
* 3'-CMP <=> Cytidine. 3'-CMP + H2O <=> Cytidine + Orthophosphate (R02370, EC 3.1.3.6). Catalysed by 2',3'-cyclic-nucleotide 2'-phosphodiesterase / 3'-nucleotidase: R6U77_07465, R6U77_10250.
* 2-Methylbut-2-enoyl-CoA <=> (S)-2-Methylbutanoyl-CoA. (S)-2-Methylbutanoyl-CoA + Acceptor <=> 2-Methylbut-2-enoyl-CoA + Reduced acceptor (R03172, EC 1.3.8.1, 1.3.8.7). Catalysed by butyryl-CoA dehydrogenase: R6U77_02315; acyl-CoA dehydrogenase: R6U77_16930.
* L-Selenocysteine <=> L-Selenocystathionine. O-Phosphorylhomoserine + L-Selenocysteine <=> L-Selenocystathionine + Orthophosphate (R04944, EC 2.5.1.48). Catalysed by cystathionine gamma-synthase: R6U77_14035.
* L-Selenocystathionine <=> Selenohomocysteine. L-Selenocystathionine + H2O <=> Selenohomocysteine + Ammonia + Pyruvate (R04941, EC 4.4.1.13). Catalysed by cysteine-S-conjugate beta-lyase: R6U77_14030; cysteine-S-conjugate beta-lyase: R6U77_11090.
* Selenohomocysteine <=> L-Selenomethionine. Selenohomocysteine + 5-Methyltetrahydropteroyltri-L-glutamate <=> L-Selenomethionine + Tetrahydropteroyltri-L-glutamate (R09365, EC 2.1.1.13, 2.1.1.14). Catalysed by 5-methyltetrahydrofolate--homocysteine methyltransferase: metH; 5-methyltetrahydropteroyltriglutamate--homocysteine methyltransferase: metE; methionine synthase / methylenetetrahydrofolate reductase (NADH): R6U77_07970.
* L-Selenomethionine <=> Selenomethionyl-tRNA(Met). ATP + L-Selenomethionine + tRNA(Met) <=> AMP + Diphosphate + Selenomethionyl-tRNA(Met) (R04773, EC 6.1.1.10). Catalysed by methionyl-tRNA synthetase: metG (R6U77_04535), metG (R6U77_07065).
* L-Selenocysteine <=> L-Selenocystathionine. O-Succinyl-L-homoserine + L-Selenocysteine <=> L-Selenocystathionine + Succinate (R04946, EC 2.5.1.48). Catalysed by cystathionine gamma-synthase: R6U77_14035.
* 2',3'-Cyclic GMP <=> Guanosine 3'-phosphate. 2',3'-Cyclic GMP + H2O <=> Guanosine 3'-phosphate (R05135, EC 3.1.4.16). Catalysed by 2',3'-cyclic-nucleotide 2'-phosphodiesterase / 3'-nucleotidase: R6U77_07465, R6U77_10250; 2',3'-cyclic-nucleotide 2'-phosphodiesterase: R6U77_18625.
* Guanosine 3'-phosphate <=> Guanosine. Guanosine 3'-phosphate + H2O <=> Guanosine + Orthophosphate (R02148, EC 3.1.3.6). Catalysed by 2',3'-cyclic-nucleotide 2'-phosphodiesterase / 3'-nucleotidase: R6U77_07465, R6U77_10250.
* Chloroacetic acid <=> Glycolate. Chloroacetic acid + H2O <=> Glycolate + Hydrochloric acid (R05287, EC 3.8.1.2). Catalysed by 2-haloacid dehalogenase: R6U77_07105.
* 4-Chlorocatechol <=> 5-Chloro-2-hydroxymuconic semialdehyde. 4-Chlorocatechol + Oxygen <=> 5-Chloro-2-hydroxymuconic semialdehyde (R05406, EC 1.13.11.2). Catalysed by catechol 2,3-dioxygenase: R6U77_09385.
* (R,R)-Tartaric acid <=> 2-Hydroxy-3-oxosuccinate. (R,R)-Tartaric acid + NAD+ <=> 2-Hydroxy-3-oxosuccinate + NADH + H+ (R06180, EC 1.1.1.93). Catalysed by tartrate dehydrogenase/decarboxylase / D-malate dehydrogenase: R6U77_03735.
* (R)-Lipoate <=> Lipoyl-AMP. ATP + (R)-Lipoate <=> Diphosphate + Lipoyl-AMP (R07770, EC 6.3.1.20). Catalysed by lipoate---protein ligase: R6U77_09710.
* (S)-2-Aminobutanoate <=> 2-Oxobutanoate. (S)-2-Aminobutanoate + 2-Oxoglutarate <=> 2-Oxobutanoate + L-Glutamate (R10991, EC 2.6.1.42). Catalysed by branched-chain amino acid aminotransferase: R6U77_12165.
* (R)-Lipoate <=> Enzyme N6-(lipoyl)lysine. ATP + (R)-Lipoate + [Lipoyl-carrier protein]-L-lysine <=> Protein N6-(lipoyl)lysine + AMP + Diphosphate (R11143, EC 6.3.1.20). Catalysed by lipoate---protein ligase: R6U77_09710.
* Acyl-[acyl-carrier protein] <=> Acyl phosphate. Acyl-[acyl-carrier protein] + Orthophosphate <=> Acyl phosphate + Acyl-carrier protein (R12240, EC 2.3.1.274). Catalysed by phosphate acyltransferase: plsX (R6U77_19160).
* (R)-Lipoate <=> Lipoylprotein. ATP + (R)-Lipoate + Glycine cleavage system H <=> Lipoylprotein + AMP + Diphosphate (R12433, EC 6.3.1.20). Catalysed by lipoate---protein ligase: R6U77_09710.
* Dihydrolipoate <=> Dihydrolipoyl-AMP. ATP + Dihydrolipoate <=> Dihydrolipoyl-AMP + Diphosphate (R12434). Catalysed by lipoate---protein ligase: R6U77_09710.
* Acyl-[acyl-carrier protein] + Malonyl-[acyl-carrier protein] <=> 3-Oxoacyl-[acyl-carrier protein] + CO2 + Acyl-carrier protein (R02768, EC 2.3.1.179). Catalysed by 3-oxoacyl-[acyl-carrier-protein] synthase II: fabF.

Other genes on the map
* atpB (R6U77_02120): F0F1 ATP synthase subunit A [K02108]
* atpF (R6U77_02110): F0F1 ATP synthase subunit B [K02109]
* atpE (R6U77_02115): F0F1 ATP synthase subunit C [K02110]
* atpA (R6U77_02100): F0F1 ATP synthase subunit alpha [K02111; EC 7.1.2.2, 7.2.2.1]
* atpD (R6U77_02090): F0F1 ATP synthase subunit beta [K02112; EC 7.1.2.2, 7.2.2.1]
* R6U77_02105: F0F1 ATP synthase subunit delta [K02113]
* R6U77_02085: F0F1 ATP synthase subunit epsilon [K02114]
* atpG (R6U77_02095): ATP synthase F1 subunit gamma [K02115]
* R6U77_16255: b(o/a)3-type cytochrome-c oxidase subunit 1 [K02274; EC 7.1.1.9]
* R6U77_19670: cytochrome c oxidase subunit I [K02274; EC 7.1.1.9]
* R6U77_16250: cytochrome c oxidase subunit II [K02275; EC 7.1.1.9]
* coxB (R6U77_19675): cytochrome c oxidase subunit II [K02275; EC 7.1.1.9]
* R6U77_19665: cytochrome (ubi)quinol oxidase subunit III [K02276; EC 7.1.1.9]
* R6U77_19660: cytochrome C oxidase subunit IV family protein [K02277; EC 7.1.1.9]
* R6U77_13265: glucosamine-6-phosphate deaminase [K02564; EC 3.5.99.6]
* R6U77_11880: transglycosylase domain-containing protein [K03693]
* R6U77_10980: NAD(P)/FAD-dependent oxidoreductase [K03885; EC 1.6.5.9]
* R6U77_17740: ubiquinol-cytochrome c reductase iron-sulfur subunit [K03886; EC 7.1.1.8]
* R6U77_17735: cytochrome b6 [K03887; EC 7.1.1.8]
* R6U77_17730: c-type cytochrome [K03888; EC 7.1.1.8]
* R6U77_13410: transglycosylase domain-containing protein [K05366; EC 2.4.99.28, 3.4.16.4]
* R6U77_02720: serine hydrolase [K07258; EC 3.4.16.4]
* R6U77_04850: D-alanyl-D-alanine carboxypeptidase family protein [K07258; EC 3.4.16.4]
* R6U77_18130: D-alanyl-D-alanine carboxypeptidase family protein [K07258; EC 3.4.16.4]
* dacB (R6U77_16765): D-alanyl-D-alanine carboxypeptidase/D-alanyl-D-alanine-endopeptidase [K07259; EC 3.4.16.4, 3.4.21.-]
* R6U77_07615: M15 family metallopeptidase [K07260; EC 3.4.17.14]
* R6U77_19490: penicillin-binding transpeptidase domain-containing protein [K08384]
* R6U77_19495: penicillin-binding protein [K08724]
* R6U77_02640: pyridoxal phosphate-dependent aminotransferase [K08969; EC 2.6.1.117]
* R6U77_11065: transglycosylase domain-containing protein [K18770; EC 2.4.99.28, 3.4.16.4]
* R6U77_02390: PBP1A family penicillin-binding protein [K21464; EC 2.4.99.28, 3.4.16.4]
* R6U77_16595: penicillin-binding protein 2 [K21465]
* asbD (R6U77_05300): petrobactin biosynthesis protein AsbD [K24111]
* R6U77_01040: aldehyde dehydrogenase [K25072; EC 1.2.99.10, 1.2.99.-]
* R6U77_01310: fumarylacetoacetate hydrolase family protein [K29029; EC 5.3.2.2]

This pathway is Metabolic pathways - Lysinibacillus louembei.
KEGG pathway llb01100

Modules complete in this genome
* Lysine biosynthesis, DAP dehydrogenase pathway, aspartate => lysine (M00526)
* Lysine biosynthesis, DAP aminotransferase pathway, aspartate => lysine (M00527)
* Valine/isoleucine biosynthesis, pyruvate => valine / 2-oxobutanoate => isoleucine (M00019)
* Serine biosynthesis, glycerate-3P => serine (M00020)
* Cysteine biosynthesis, serine => cysteine (M00021)
* Shikimate pathway, phosphoenolpyruvate + erythrose-4P => chorismate (M00022)
* Tryptophan biosynthesis, chorismate => tryptophan (M00023)
* Riboflavin biosynthesis, plants and bacteria, GTP => riboflavin/FMN/FAD (M00125)
* Tetrahydrofolate biosynthesis, GTP => THF (M00126)
* Histidine biosynthesis, PRPP => histidine (M00026)
* Ornithine biosynthesis, glutamate => ornithine (M00028)
* De novo purine biosynthesis, PRPP + glutamine => IMP (M00048)
* Adenine ribonucleotide biosynthesis, IMP => ADP,ATP (M00049)
* Guanine ribonucleotide biosynthesis, IMP => GDP,GTP (M00050)
* Pyrimidine ribonucleotide biosynthesis, UMP => UDP/UTP,CDP/CTP (M00052)
* Deoxyribonucleotide biosynthesis, ADP/GDP/CDP/UDP => dATP/dGTP/dCTP/dUTP (M00053)
* beta-Oxidation, acyl-CoA synthesis (M00086)
* Polyamine biosynthesis, arginine => agmatine => putrescine => spermidine (M00133)
* C1-unit interconversion, prokaryotes (M00140)
* Histidine degradation, histidine => N-formiminoglutamate => glutamate (M00045)
* Citrate cycle, first carbon oxidation, oxaloacetate => 2-oxoglutarate (M00010)
* Citrate cycle, second carbon oxidation, 2-oxoglutarate => oxaloacetate (M00011)
* Glycolysis, core module involving three-carbon compounds (M00002)
* Gluconeogenesis, oxaloacetate => fructose-6P (M00003)
* PRPP biosynthesis, ribose-5P => PRPP (M00005)
* NAD biosynthesis, aspartate => quinolinate => NAD (M00115)
* Pantothenate biosynthesis, valine/L-aspartate => pantothenate (M00119)
* Pentose phosphate pathway, non-oxidative phase, fructose-6P => ribose-5P (M00007)
* Citrate cycle (TCA cycle, Krebs cycle) (M00009)
* Proline biosynthesis, glutamate => proline (M00015)
* Methionine biosynthesis, aspartate => homoserine => methionine (M00017)
* Threonine biosynthesis, aspartate => homoserine => threonine (M00018)
* Assimilatory sulfate reduction, sulfate => H2S (M00176)
* Cytochrome bc1 complex respiratory unit (M00151)
* Cytochrome c oxidase, prokaryotes (M00155)
* Glycine cleavage system (M00621)
* Isoleucine biosynthesis, threonine => 2-oxobutanoate => isoleucine (M00570)
* F-type ATPase, prokaryotes and chloroplasts (M00157)
* Phosphate acetyltransferase-acetate kinase pathway, acetyl-CoA => acetate (M00579)
* Leucine biosynthesis, 2-oxoisovalerate => 2-oxoisocaproate (M00432)
* Fatty acid biosynthesis, initiation (M00082)
* Fatty acid biosynthesis, elongation (M00083)
* Pyruvate oxidation, pyruvate => acetyl-CoA (M00307)
* beta-Oxidation (M00087)
* Phosphatidylethanolamine (PE) biosynthesis, PA => PS => PE (M00093)
* Arginine biosynthesis, ornithine => arginine (M00844)
* Siroheme biosynthesis, glutamyl-tRNA => siroheme (M00846)
* dTDP-L-Rha biosynthesis, Glc-1P => dTDP-L-Rha (M00793)
* Lipoic acid biosynthesis, animals and bacteria, octanoyl-ACP => dihydrolipoyl-H => dihydrolipoyl-E2 (M00883)
* Molybdenum cofactor biosynthesis, GTP => molybdenum cofactor (M00880)
* Proline degradation, proline => glutamate (M00970)
* Proline metabolism (M00972)
* Heme biosynthesis, bacteria, glutamyl-tRNA => coproporphyrin III => heme (M00926)
* UDP-GlcNAc biosynthesis, prokaryotes, Fru-6P => UDP-GlcNAc (M00909)
* Thiamine salvage pathway, HMP/HET => TMP (M00899)
* UDP-MurNAc biosynthesis, Fru-6P => UDP-MurNAc (M00995)
* UDP-ManNAcA biosynthesis, UDP-GlcNAc => UDP-ManNAcA (M01014)
* Petrobactin biosynthesis, spermidine => petrobactin (M01060)

Related pathways
* Glycolysis / Gluconeogenesis; Citrate cycle (TCA cycle); Pentose phosphate pathway; Pentose and glucuronate interconversions; Fructose and mannose metabolism; Galactose metabolism; Fatty acid biosynthesis; Fatty acid degradation; Mycolic acid biosynthesis; Steroid biosynthesis; Ubiquinone and other terpenoid-quinone biosynthesis; Oxidative phosphorylation; Arginine biosynthesis; Purine metabolism; Pyrimidine metabolism; Alanine, aspartate and glutamate metabolism; Glycine, serine and threonine metabolism; Monobactam biosynthesis; Cysteine and methionine metabolism; Valine, leucine and isoleucine degradation; Valine, leucine and isoleucine biosynthesis; Lysine biosynthesis; Lysine degradation; Arginine and proline metabolism; Carbapenem biosynthesis; Histidine metabolism; Tyrosine metabolism; Phenylalanine metabolism; Chlorocyclohexane and chlorobenzene degradation; Benzoate degradation; Tryptophan metabolism; Phenylalanine, tyrosine and tryptophan biosynthesis; Novobiocin biosynthesis; beta-Alanine metabolism; Taurine and hypotaurine metabolism; Phosphonate and phosphinate metabolism; Selenocompound metabolism; Cyanoamino acid metabolism; D-Amino acid metabolism; Glutathione metabolism; Starch and sucrose metabolism; Amino sugar and nucleotide sugar metabolism; Streptomycin biosynthesis; Polyketide sugar unit biosynthesis; Acarbose and validamycin biosynthesis; Biosynthesis of various nucleotide sugars; O-Antigen repeat unit biosynthesis; Exopolysaccharide biosynthesis; Peptidoglycan biosynthesis; Teichoic acid biosynthesis; Glycerolipid metabolism; Inositol phosphate metabolism; Glycerophospholipid metabolism; Sulfoquinovose metabolism; alpha-Linolenic acid metabolism; Pyruvate metabolism; Dioxin degradation; Xylene degradation; Aminobenzoate degradation; Glyoxylate and dicarboxylate metabolism; Propanoate metabolism; Styrene degradation; Butanoate metabolism; C5-Branched dibasic acid metabolism; One carbon pool by folate; Methane metabolism; Carbon fixation by Calvin cycle; Other carbon fixation pathways; Thiamine metabolism; Riboflavin metabolism; Vitamin B6 metabolism; Nicotinate and nicotinamide metabolism; Pantothenate and CoA biosynthesis; Biotin metabolism; Lipoic acid metabolism; Folate biosynthesis; Porphyrin metabolism; Terpenoid backbone biosynthesis; Carotenoid biosynthesis; Pinene, camphor and geraniol degradation; Sesquiterpenoid and triterpenoid biosynthesis; Nitrogen metabolism; Sulfur metabolism; Biosynthesis of various siderophores; Steroid degradation; Biosynthesis of various plant secondary metabolites
